Histidine metabolism in Hoylesella enoeca
Subsystem of 76123.5 (emmamglass/PATHGENN), a genome-scale metabolic model of Hoylesella enoeca. It holds 5 reactions and 7 genes.
The model file names no subsystems; reactions are grouped by the subsystem or pathway that their identifiers have in BiGG, VMH, KEGG or MetaCyc, so a group may be only a fragment of its pathway.
Identifiers like peo:AS203_02370 are KEGG genes, often of other species, which seem to stand in for this genome's matching genes.

reaction | equation | compartment | EC | gene rule | PMID
5-Amino-2-oxopentanoate:2-oxoglutarate aminotransferase | imidazole acetol-phosphate + L-Glutamate ⇌ L-histidinol-phosphate + 2-Oxoglutarate | cytosol | 2.6.1.9 | peo:AS203_02370 or peo:AS203_10930 | -
4,5-Dihydro-4-oxo-5-imidazolepropanoate hydro-lyase | 4-Imidazolone-5-propanoate ⇌ Urocanate + H2O | cytosol | 4.2.1.49 | peo:AS203_00565 | -
L-Histidine Ammonia-Lyase (Urocanate-Forming) | L-Histidine → Urocanate + NH3 | cytosol | 4.3.1.3 | peo:AS203_00560 or boa:Bovatus_04083 | -
5-Formiminotetrahydrofolate:L-glutamate N-formiminotransferase | 5-Formiminotetrahydrofolate + L-Glutamate ⇌ N-Formimino-L-glutamate + Tetrahydrofolate | cytosol | 2.1.2.5 | peo:AS203_00570 | -
4-imidazolone-5-propanoate amidohydrolase | H2O + 4-Imidazolone-5-propanoate → N-Formimino-L-glutamate | cytosol | 3.5.2.7 | peo:AS203_00555 | -